One subsystem of AGORA2 Mycoplasma pneumoniae FH, a genome-scale metabolic model of Mycoplasma pneumoniae FH, version 2.01: 83 reactions and 20 genes.
Reactions are grouped by the subsystem they have in other AGORA2 strains.

reaction | equation | compartment | EC | gene rule | PMID
14-methyl-hexa-decanoyl-ACP[acyl-carrier-protein] transferase | 14-methyl-hexa-decanoyl-ACP + Coenzyme A <-> acyl carrier protein + fa12coa,Anteiso-C17:0 CoA Anteisoheptadecanoyl-CoA | cytoplasm | 2.3.1.180 | - | -
2-methylbutanoyl-CoA[acyl-carrier-protein] transferase | 2-methylbutanoyl-CoA(4-) + acyl carrier protein <-> 2-methylbutanoyl-ACP,2-methylbutyryl-ACP + Coenzyme A | cytoplasm | 2.3.1.180 | - | -
15-methyl-hexa-decanoyl-ACP[acyl-carrier-protein] transferase | 15-methyl-hexa-decanoyl-ACP + Coenzyme A <-> acyl carrier protein + fa11coa, Iso-C17:0 CoA Isoheptadecanoyl-CoA | cytoplasm | 2.3.1.180 | - | -
3-methylbutanoyl-CoA[acyl-carrier-protein] transferase | acyl carrier protein + Isovaleryl-CoA <-> 3-methylbutanoyl-ACP,isovaleryl-ACP + Coenzyme A | cytoplasm | 2.3.1.180 | - | -
isoheptadecanoyl-1-acylglycerol-3-phosphate O-acyltransferase | 1-isoheptadecanoyl-sn-glycerol 3-phosphate (15-methyl-hexadecanoyl, iso-C17) + fa11coa, Iso-C17:0 CoA Isoheptadecanoyl-CoA -> Coenzyme A + 1,2-diisoheptadecanoyl-sn-glycerol 3-phosphate (15-methyl-hexadecanoyl, iso-C17) | cytoplasm | 2.3.1.51 | EXC43_RS02270 or F539_RS01665 | -
isoheptadecanoyl-phosphatidate cytidylyltransferase | CTP + proton + 1,2-diisoheptadecanoyl-sn-glycerol 3-phosphate (15-methyl-hexadecanoyl, iso-C17) -> CDP-1,2-diisoheptadecanoylglycerol (15-methyl-hexadecanoyl, iso-C17) + Diphosphate | cytoplasm | 2.7.7.41 | F539_RS03600 or EXC43_RS00275 | -
isoheptadecanoyl-CDPdiacylglycerolsn-glycerol-3-phosphate 3-phosphatidyltransferase | CDP-1,2-diisoheptadecanoylglycerol (15-methyl-hexadecanoyl, iso-C17) + Glycerol 3-phosphate -> CMP + proton + Phosphatidylglycerophosphate (15-methyl-hexadecanoyl, iso-C17) | cytoplasm | 2.7.8.5 | WP_014574920.1 or F539_RS01405 | -
isoheptadecanoyl-Phosphatidylglycerophosphate phosphohydrolase | Water + Phosphatidylglycerophosphate (15-methyl-hexadecanoyl, iso-C17) -> Phosphatidylglycerol (15-methyl-hexadecanoyl, iso-C17) + hydrogenphosphate | cytoplasm | 3.1.3.27 | - | -
isoheptadecanoyl-cardiolipin synthase | 2 Phosphatidylglycerol (15-methyl-hexadecanoyl, iso-C17) <-> cardiolipin (15-methyl-hexadecanoyl, iso-C17) + Glycerol | cytoplasm | 2.7.8.- | - | -
stearoyl-cardiolipin synthase | 2 Phosphatidylglycerol (dioctadecanoyl, n-C18:0) <-> cardiolipin (tetraoctadecanoyl, n-C18:0) + Glycerol | cytoplasm | 2.7.8.- | - | -
anteisoheptadecanoyl-cardiolipin synthase | 2 Phosphatidylglycerol (14-methyl-hexadecanoyl, anteiso-C17) <-> cardiolipin (14-methyl-hexadecanoyl, anteiso-C17) + Glycerol | cytoplasm | 2.7.8.- | - | -
Glycerol Kinase | ATP + Glycerol -> ADP + Glycerol 3-phosphate + proton | cytoplasm | 2.7.1.30 | F539_RS00270 or WP_053344052.1 | -
glycerol-3-phosphate acyltransferase (C12:0) | Dodecanoyl-ACP (n-C12:0ACP) + Glycerol 3-phosphate -> 1-acyl-sn-glycerol 3-phosphate(2-) + acyl carrier protein | cytoplasm | 2.3.1.15 | plsY or (F539_RS01970 and F539_RS03105) | -
1-tetradecanoyl-sn-glycerol 3-phosphate O-acyltransferase (n-C12:0) | 1-acyl-sn-glycerol 3-phosphate(2-) + Dodecanoyl-ACP (n-C12:0ACP) -> acyl carrier protein + 1,2-didodecanoyl-sn-glycerol 3-phosphate | cytoplasm | 2.3.1.51 | EXC43_RS02270 or F539_RS01665 | -
CDP-diacylglycerol synthetase (n-C12:0) | CTP + proton + 1,2-didodecanoyl-sn-glycerol 3-phosphate -> CDP-1,2-didodecanoylglycerol + Diphosphate | cytoplasm | 2.7.7.41 | EXC43_RS00275 or F539_RS03600 | -
Phosphatidylglycerol synthase (n-C12:0) | CDP-1,2-didodecanoylglycerol + Glycerol 3-phosphate -> CMP + proton + Phosphatidylglycerophosphate (didodecanoyl, n-C12:0) | cytoplasm | 2.7.8.5 | F539_RS01405 or WP_014574920.1 | -
glycerol-3-phosphate acyltransferase (C14:0) | Glycerol 3-phosphate + Myristoyl-ACP (n-C14:0ACP) -> 1-tetradecanoyl-sn-glycerol 3-phosphate + acyl carrier protein | cytoplasm | 2.3.1.15 | plsY or (F539_RS01970 and F539_RS03105) | -
myristoyl-1-acylglycerol-3-phosphate O-acyltransferase | 1-tetradecanoyl-sn-glycerol 3-phosphate + Tetradecanoyl-CoA (n-C14:0CoA) -> Coenzyme A + 1,2-ditetradecanoyl-sn-glycerol 3-phosphate | cytoplasm | 2.3.1.51 | EXC43_RS02270 or F539_RS01665 | -
CDP-diacylglycerol synthetase (n-C14:0) | CTP + proton + 1,2-ditetradecanoyl-sn-glycerol 3-phosphate -> CDP-1,2-ditetradecanoylglycerol + Diphosphate | cytoplasm | 2.7.7.41 | F539_RS03600 or EXC43_RS00275 | -
Phosphatidylglycerol synthase (n-C14:0) | CDP-1,2-ditetradecanoylglycerol + Glycerol 3-phosphate -> CMP + proton + Phosphatidylglycerophosphate (ditetradecanoyl, n-C14:0) | cytoplasm | 2.7.8.5 | F539_RS01405 or WP_014574920.1 | -
1-tetradecanoyl-sn-glycerol 3-phosphate O-acyltransferase (n-C14:0) | 1-tetradecanoyl-sn-glycerol 3-phosphate + Myristoyl-ACP (n-C14:0ACP) -> acyl carrier protein + 1,2-ditetradecanoyl-sn-glycerol 3-phosphate | cytoplasm | 2.3.1.51 | F539_RS01665 or EXC43_RS02270 | -
glycerol-3-phosphate acyltransferase (C14:1) | Glycerol 3-phosphate + cis-tetradec-7-enoyl-[acyl-carrier protein] (n-C14:1) -> 1-tetradec-7-enoyl-sn-glycerol 3-phosphate + acyl carrier protein | cytoplasm | 2.3.1.15 | plsY or (F539_RS01970 and F539_RS03105) | -
1-tetradec-7-enoyl-sn-glycerol 3-phosphate O-acyltransferase (n-C14:1) | 1-tetradec-7-enoyl-sn-glycerol 3-phosphate + cis-tetradec-7-enoyl-[acyl-carrier protein] (n-C14:1) -> acyl carrier protein + 1,2-ditetradec-7-enoyl-sn-glycerol 3-phosphate | cytoplasm | 2.3.1.51 | F539_RS01665 or EXC43_RS02270 | -
CDP-diacylglycerol synthetase (n-C14:1) | CTP + proton + 1,2-ditetradec-7-enoyl-sn-glycerol 3-phosphate -> CDP-1,2-ditetradec-7-enoylglycerol + Diphosphate | cytoplasm | 2.7.7.41 | F539_RS03600 or EXC43_RS00275 | -
Phosphatidylglycerol synthase (n-C14:1) | CDP-1,2-ditetradec-7-enoylglycerol + Glycerol 3-phosphate -> CMP + proton + Phosphatidylglycerophosphate (ditetradec-7-enoyl, n-C14:1) | cytoplasm | 2.7.8.5 | F539_RS01405 or WP_014574920.1 | -
glycerol-3-phosphate acyltransferase (C16:0) | Glycerol 3-phosphate + Palmitoyl-ACP (n-C16:0ACP) -> 1-hexadecanoyl-sn-glycerol 3-phosphate + acyl carrier protein | cytoplasm | 2.3.1.15 | plsY or (F539_RS03105 and F539_RS01970) | -
palmitoyl-1-acylglycerol-3-phosphate O-acyltransferase | 1-hexadecanoyl-sn-glycerol 3-phosphate + Palmitoyl-CoA (n-C16:0CoA) -> Coenzyme A + 1,2-dihexadecanoyl-sn-glycerol 3-phosphate | cytoplasm | 2.3.1.51 | F539_RS01665 or EXC43_RS02270 | -
CDP-diacylglycerol synthetase (n-C16:0) | CTP + proton + 1,2-dihexadecanoyl-sn-glycerol 3-phosphate -> CDP-1,2-dihexadecanoylglycerol + Diphosphate | cytoplasm | 2.7.7.41 | F539_RS03600 or EXC43_RS00275 | -
Phosphatidylglycerol synthase (n-C16:0) | CDP-1,2-dihexadecanoylglycerol + Glycerol 3-phosphate -> CMP + proton + Phosphatidylglycerophosphate (dihexadecanoyl, n-C16:0) | cytoplasm | 2.7.8.5 | WP_014574920.1 or F539_RS01405 | -
1-hexadecanoyl-sn-glycerol 3-phosphate O-acyltransferase (n-C16:0) | 1-hexadecanoyl-sn-glycerol 3-phosphate + Palmitoyl-ACP (n-C16:0ACP) -> acyl carrier protein + 1,2-dihexadecanoyl-sn-glycerol 3-phosphate | cytoplasm | 2.3.1.51 | F539_RS01665 or EXC43_RS02270 | -
glycerol-3-phosphate acyltransferase (C16:1) | Glycerol 3-phosphate + cis-hexadec-9-enoyl-[acyl-carrier protein] (n-C16:1) -> 1-hexadec-9-enoyl-sn-glycerol 3-phosphate + acyl carrier protein | cytoplasm | 2.3.1.15 | plsY or (F539_RS03105 and F539_RS01970) | -
1-hexadec-7-enoyl-sn-glycerol 3-phosphate O-acyltransferase (n-C16:1) | 1-hexadec-9-enoyl-sn-glycerol 3-phosphate + cis-hexadec-9-enoyl-[acyl-carrier protein] (n-C16:1) -> acyl carrier protein + 1,2-dihexadec-9-enoyl-sn-glycerol 3-phosphate | cytoplasm | 2.3.1.51 | EXC43_RS02270 or F539_RS01665 | -
CDP-diacylglycerol synthetase (n-C16:1) | CTP + proton + 1,2-dihexadec-9-enoyl-sn-glycerol 3-phosphate -> CDP-1,2-dihexadec-9-enoylglycerol + Diphosphate | cytoplasm | 2.7.7.41 | EXC43_RS00275 or F539_RS03600 | -
Phosphatidylglycerol synthase (n-C16:1) | CDP-1,2-dihexadec-9-enoylglycerol + Glycerol 3-phosphate -> CMP + proton + Phosphatidylglycerophosphate (dihexadec-9-enoyl, n-C16:1) | cytoplasm | 2.7.8.5 | WP_014574920.1 or F539_RS01405 | -
glycerol-3-phosphate acyltransferase (C18:0) | Glycerol 3-phosphate + Octadecanoyl-ACP (n-C18:0ACP) -> 1-octadecanoyl-sn-glycerol 3-phosphate + acyl carrier protein | cytoplasm | 2.3.1.15 | plsY or (F539_RS03105 and F539_RS01970) | -
stearoyl-1-acylglycerol-3-phosphate O-acyltransferase | 1-octadecanoyl-sn-glycerol 3-phosphate + Stearoyl-CoA (n-C18:0CoA) -> Coenzyme A + 1,2-dioctadecanoyl-sn-glycerol 3-phosphate | cytoplasm | 2.3.1.51 | F539_RS01665 or EXC43_RS02270 | -
CDP-diacylglycerol synthetase (n-C18:0) | CTP + proton + 1,2-dioctadecanoyl-sn-glycerol 3-phosphate -> CDP-1,2-dioctadecanoylglycerol + Diphosphate | cytoplasm | 2.7.7.41 | F539_RS03600 or EXC43_RS00275 | -
Phosphatidylglycerol synthase (n-C18:0) | CDP-1,2-dioctadecanoylglycerol + Glycerol 3-phosphate -> CMP + proton + Phosphatidylglycerophosphate (dioctadecanoyl, n-C18:0) | cytoplasm | 2.7.8.5 | F539_RS01405 or WP_014574920.1 | -
phosphatidylglycerol phosphate phosphatase (n-C18:0) | Water + Phosphatidylglycerophosphate (dioctadecanoyl, n-C18:0) -> Phosphatidylglycerol (dioctadecanoyl, n-C18:0) + hydrogenphosphate | cytoplasm | 3.1.3.27 | - | -
Phosphatidylserine syntase (n-C18:0) | CDP-1,2-dioctadecanoylglycerol + L-serine -> CMP + proton + phosphatidylserine (dioctadecanoyl, n-C18:0) | cytoplasm | 2.7.8.8 | - | -
Phosphatidylserine decarboxylase (n-C18:0) | proton + phosphatidylserine (dioctadecanoyl, n-C18:0) -> Carbon dioxide + phosphatidylethanolamine (dioctadecanoyl, n-C18:0) | cytoplasm | 4.1.1.65 | - | -
1-octadecanoyl-sn-glycerol 3-phosphate O-acyltransferase (n-C18:0) | 1-octadecanoyl-sn-glycerol 3-phosphate + Octadecanoyl-ACP (n-C18:0ACP) -> acyl carrier protein + 1,2-dioctadecanoyl-sn-glycerol 3-phosphate | cytoplasm | 2.3.1.51 | EXC43_RS02270 or F539_RS01665 | -
glycerol-3-phosphate acyltransferase (C18:1) | Glycerol 3-phosphate + cis-octadec-11-enoyl-[acyl-carrier protein] (n-C18:1) -> 1-octadec-11-enoyl-sn-glycerol 3-phosphate + acyl carrier protein | cytoplasm | 2.3.1.15 | plsY or (F539_RS01970 and F539_RS03105) | -
1-octadec-7-enoyl-sn-glycerol 3-phosphate O-acyltransferase (n-C18:1) | 1-octadec-11-enoyl-sn-glycerol 3-phosphate + cis-octadec-11-enoyl-[acyl-carrier protein] (n-C18:1) -> acyl carrier protein + 1,2-dioctadec-11-enoyl-sn-glycerol 3-phosphate | cytoplasm | 2.3.1.51 | F539_RS01665 or EXC43_RS02270 | -
CDP-diacylglycerol synthetase (n-C18:1) | CTP + proton + 1,2-dioctadec-11-enoyl-sn-glycerol 3-phosphate -> CDP-1,2-dioctadec-11-enoylglycerol + Diphosphate | cytoplasm | 2.7.7.41 | F539_RS03600 or EXC43_RS00275 | -
Phosphatidylglycerol synthase (n-C18:1) | CDP-1,2-dioctadec-11-enoylglycerol + Glycerol 3-phosphate -> CMP + proton + Phosphatidylglycerophosphate (dioctadec-11-enoyl, n-C18:1) | cytoplasm | 2.7.8.5 | F539_RS01405 or WP_014574920.1 | -
anteisopentadecanoyl-glycerol-3-phosphate O-acyltransferase | fa4coa,Anteiso-C15:0 CoA Anteisopentadecanoyl-CoA + Glycerol 3-phosphate + proton -> 1-anteisopentadecanoyl-sn-glycerol 3-phosphate (12-methyl-tetradecanoyl, anteiso-C15) + Coenzyme A | cytoplasm | 2.3.1.15 | plsY or (F539_RS03105 and F539_RS01970) | -
anteisopentadecanoyl-1-acylglycerol-3-phosphate O-acyltransferase | 1-anteisopentadecanoyl-sn-glycerol 3-phosphate (12-methyl-tetradecanoyl, anteiso-C15) + fa4coa,Anteiso-C15:0 CoA Anteisopentadecanoyl-CoA -> Coenzyme A + proton + 1,2-dianteisopentadecanoyl-sn-glycerol 3-phosphate (12-methyl-tetradecanoyl, anteiso-C15) | cytoplasm | 2.3.1.51 | EXC43_RS02270 or F539_RS01665 | -
anteisopentadecanoyl-phosphatidate cytidylyltransferase | CTP + proton + 1,2-dianteisopentadecanoyl-sn-glycerol 3-phosphate (12-methyl-tetradecanoyl, anteiso-C15) -> CDP-1,2-dianteisopentadecanoylglycerol (12-methyl-tetradecanoyl, anteiso-C15) + Diphosphate | cytoplasm | 2.7.7.41 | F539_RS03600 or EXC43_RS00275 | -
anteisopentadecanoyl-CDPdiacylglycerolsn-glycerol-3-phosphate 3-phosphatidyltransferase | CDP-1,2-dianteisopentadecanoylglycerol (12-methyl-tetradecanoyl, anteiso-C15) + Glycerol 3-phosphate -> CMP + proton + Phosphatidylglycerophosphate (12-methyl-tetradecanoyl, anteiso-C15) | cytoplasm | 2.7.8.5 | WP_014574920.1 or F539_RS01405 | -
anteisoheptadecanoyl-glycerol-3-phosphate O-acyltransferase | fa12coa,Anteiso-C17:0 CoA Anteisoheptadecanoyl-CoA + Glycerol 3-phosphate -> 1-anteisoheptadecanoyl-sn-glycerol 3-phosphate (14-methyl-hexadecanoyl, anteiso-C17) + Coenzyme A | cytoplasm | 2.3.1.15 | plsY or (F539_RS03105 and F539_RS01970) | -
anteisoheptadecanoyl-1-acylglycerol-3-phosphate O-acyltransferase | 1-anteisoheptadecanoyl-sn-glycerol 3-phosphate (14-methyl-hexadecanoyl, anteiso-C17) + fa12coa,Anteiso-C17:0 CoA Anteisoheptadecanoyl-CoA -> Coenzyme A + 1,2-dianteisoheptadecanoyl-sn-glycerol 3-phosphate (14-methyl-hexadecanoyl, anteiso-C17) | cytoplasm | 2.3.1.51 | EXC43_RS02270 or F539_RS01665 | -
anteisoheptadecanoyl-phosphatidate cytidylyltransferase | CTP + proton + 1,2-dianteisoheptadecanoyl-sn-glycerol 3-phosphate (14-methyl-hexadecanoyl, anteiso-C17) -> CDP-1,2-dianteisoheptadecanoylglycerol (14-methyl-hexadecanoyl, anteiso-C17) + Diphosphate | cytoplasm | 2.7.7.41 | F539_RS03600 or EXC43_RS00275 | -
anteisoheptadecanoyl-CDPdiacylglycerolsn-glycerol-3-phosphate 3-phosphatidyltransferase | CDP-1,2-dianteisoheptadecanoylglycerol (14-methyl-hexadecanoyl, anteiso-C17) + Glycerol 3-phosphate -> CMP + proton + Phosphatidylglycerophosphate (14-methyl-hexadecanoyl, anteiso-C17) | cytoplasm | 2.7.8.5 | WP_014574920.1 or F539_RS01405 | -
anteisoheptadecanoyl-Phosphatidylglycerophosphate phosphohydrolase | Water + Phosphatidylglycerophosphate (14-methyl-hexadecanoyl, anteiso-C17) -> Phosphatidylglycerol (14-methyl-hexadecanoyl, anteiso-C17) + hydrogenphosphate | cytoplasm | 3.1.3.27 | - | -
anteisoheptadecanoyl-CDPdiacylglycerol-serine O-phosphatidyltransferase | CDP-1,2-dianteisoheptadecanoylglycerol (14-methyl-hexadecanoyl, anteiso-C17) + L-serine -> CMP + proton + Phosphatidylserine (14-methyl-hexadecanoyl, anteiso-C17) | cytoplasm | 2.7.8.8 | - | -
anteisoheptadecanoyl-phosphatidylserine decarboxylase | proton + Phosphatidylserine (14-methyl-hexadecanoyl, anteiso-C17) -> Carbon dioxide + Phosphatidylethanolamine (14-methyl-hexadecanoyl, anteiso-C17) | cytoplasm | 4.1.1.65 | - | -
isotetradecanoyl-glycerol-3-phosphate O-acyltransferase | Glycerol 3-phosphate + proton + fa1coa,Iso-C14:0 CoA Isotetradecanoyl-CoA -> 1-isotetradecanoyl-sn-glycerol 3-phosphate (12-methyl-tridecanoyl, iso-C14) + Coenzyme A | cytoplasm | 2.3.1.15 | plsY or (F539_RS03105 and F539_RS01970) | -
isotetradecanoyl-1-acylglycerol-3-phosphate O-acyltransferase | 1-isotetradecanoyl-sn-glycerol 3-phosphate (12-methyl-tridecanoyl, iso-C14) + fa1coa,Iso-C14:0 CoA Isotetradecanoyl-CoA -> Coenzyme A + proton + 1,2-diisotetradecanoyl-sn-glycerol 3-phosphate (12-methyl-tridecanoyl, iso-C14) | cytoplasm | 2.3.1.51 | F539_RS01665 or EXC43_RS02270 | -
isotetradecanoyl-phosphatidate cytidylyltransferase | CTP + proton + 1,2-diisotetradecanoyl-sn-glycerol 3-phosphate (12-methyl-tridecanoyl, iso-C14) -> CDP-1,2-diisotetradecanoylglycerol (12-methyl-tridecanoyl, iso-C14) + Diphosphate | cytoplasm | 2.7.7.41 | F539_RS03600 or EXC43_RS00275 | -
isotetradecanoyl-CDPdiacylglycerolsn-glycerol-3-phosphate 3-phosphatidyltransferase | CDP-1,2-diisotetradecanoylglycerol (12-methyl-tridecanoyl, iso-C14) + Glycerol 3-phosphate -> CMP + proton + Phosphatidylglycerophosphate (12-methyltridecanoyl, iso-C14) | cytoplasm | 2.7.8.5 | WP_014574920.1 or F539_RS01405 | -
isopentadecanoyl-glycerol-3-phosphate O-acyltransferase | Glycerol 3-phosphate + proton + fa3coa,Iso-C15:0 CoA Isopentadecanoyl-CoA -> 1-isopentadecanoyl-sn-glycerol 3-phosphate (13-methyl-tetradecanoyl, iso-C15) + Coenzyme A | cytoplasm | 2.3.1.15 | plsY or (F539_RS03105 and F539_RS01970) | -
isopentadecanoyl-1-acylglycerol-3-phosphate O-acyltransferase | 1-isopentadecanoyl-sn-glycerol 3-phosphate (13-methyl-tetradecanoyl, iso-C15) + fa3coa,Iso-C15:0 CoA Isopentadecanoyl-CoA -> Coenzyme A + proton + 1,2-diisopentadecanoyl-sn-glycerol 3-phosphate (13-methyl-tetradecanoyl, iso-C15) | cytoplasm | 2.3.1.51 | F539_RS01665 or EXC43_RS02270 | -
isopentadecanoyl-phosphatidate cytidylyltransferase | CTP + proton + 1,2-diisopentadecanoyl-sn-glycerol 3-phosphate (13-methyl-tetradecanoyl, iso-C15) -> CDP-1,2-diisopentadecanoylglycerol (13-methyl-tetradecanoyl, iso-C15) + Diphosphate | cytoplasm | 2.7.7.41 | EXC43_RS00275 or F539_RS03600 | -
isopentadecanoyl-CDPdiacylglycerolsn-glycerol-3-phosphate 3-phosphatidyltransferase | CDP-1,2-diisopentadecanoylglycerol (13-methyl-tetradecanoyl, iso-C15) + Glycerol 3-phosphate -> CMP + proton + Phosphatidylglycerophosphate (13-methyltetradecanoyl, iso-C15) | cytoplasm | 2.7.8.5 | WP_014574920.1 or F539_RS01405 | -
isohexadecanoyl-glycerol-3-phosphate O-acyltransferase | Glycerol 3-phosphate + proton + fa6coa,Iso-C16:0 CoA Isohexadecanoyl-CoA -> 1-isohexadecanoyl-sn-glycerol 3-phosphate (14-methyl-pentadecanoyl, iso-C16) + Coenzyme A | cytoplasm | 2.3.1.15 | plsY or (F539_RS01970 and F539_RS03105) | -
isohexadecanoyl-1-acylglycerol-3-phosphate O-acyltransferase | 1-isohexadecanoyl-sn-glycerol 3-phosphate (14-methyl-pentadecanoyl, iso-C16) + fa6coa,Iso-C16:0 CoA Isohexadecanoyl-CoA -> Coenzyme A + proton + 1,2-diisohexadecanoyl-sn-glycerol 3-phosphate (14-methyl-pentadecanoyl, iso-C16) | cytoplasm | 2.3.1.51 | F539_RS01665 or EXC43_RS02270 | -
isohexadecanoyl-phosphatidate cytidylyltransferase | CTP + proton + 1,2-diisohexadecanoyl-sn-glycerol 3-phosphate (14-methyl-pentadecanoyl, iso-C16) -> CDP-1,2-diisohexadecanoylglycerol (14-methyl-pentadecanoyl, iso-C16) + Diphosphate | cytoplasm | 2.7.7.41 | F539_RS03600 or EXC43_RS00275 | -
isohexadecanoyl-CDPdiacylglycerolsn-glycerol-3-phosphate 3-phosphatidyltransferase | CDP-1,2-diisohexadecanoylglycerol (14-methyl-pentadecanoyl, iso-C16) + Glycerol 3-phosphate -> CMP + proton + Phosphatidylglycerophosphate (14-methylpentadecanoyl, iso-C16) | cytoplasm | 2.7.8.5 | WP_014574920.1 or F539_RS01405 | -
isoheptadecanoyl-glycerol-3-phosphate O-acyltransferase | Glycerol 3-phosphate + fa11coa, Iso-C17:0 CoA Isoheptadecanoyl-CoA -> 1-isoheptadecanoyl-sn-glycerol 3-phosphate (15-methyl-hexadecanoyl, iso-C17) + Coenzyme A | cytoplasm | 2.3.1.15 | plsY or (F539_RS03105 and F539_RS01970) | -
Glycerol-3-Phosphate Dehydrogenase (NAD) | Glycerol 3-phosphate + Nicotinamide adenine dinucleotide <-> Dihydroxyacetone phosphate + proton + Nicotinamide adenine dinucleotide - reduced | cytoplasm | 1.1.1.94 | - | -
glycerol-3-phosphate dehydrogenase (ubiquinone-8) | Glycerol 3-phosphate + Ubiquinone-8 -> Dihydroxyacetone phosphate + Ubiquinol-8 | cytoplasm | 1.1.99.5 | F539_RS00275 | -
glycerol 3 phosphate dehydrogenase FAD | Flavin adenine dinucleotide oxidized + Glycerol 3-phosphate -> Dihydroxyacetone phosphate + Flavin adenine dinucleotide reduced | cytoplasm | 1.1.5.3 | F539_RS00275 | -
isoheptadecanoyl-CDPdiacylglycerol-serine O-phosphatidyltransferase | CDP-1,2-diisoheptadecanoylglycerol (15-methyl-hexadecanoyl, iso-C17) + L-serine -> CMP + proton + Phosphatidylserine (15-methyl-hexadecanoyl, iso-C17) | cytoplasm | 2.7.8.8 | - | -
isoheptadecanoyl-phosphatidylserine decarboxylase | proton + Phosphatidylserine (15-methyl-hexadecanoyl, iso-C17) -> Carbon dioxide + Phosphatidylethanolamine (15-methyl-hexadecanoyl, iso-C17) | cytoplasm | 4.1.1.65 | - | -
CTP:D-fructose-6-phosphate 1-phosphotransferase | CTP + D-Fructose 6-phosphate <-> CDP + D-Fructose 1,6-bisphosphate + proton | cytoplasm | - | F539_RS02180 | -
1,2-Diacyl-3-beta-D-galactosyl-sn-glycerol acylhydrolase | D-Galactosyldiacylglycerol + 2 Water <-> Galactosylglycerol + 2 R total + 2 proton | cytoplasm | - | F539_RS02680 | -
Ethanolamine-Phosphate Cytidylyltransferase | (2-Aminoethyl)phosphonate + CTP + proton -> CMP-2-aminoethylphosphonate + Diphosphate | cytoplasm | 2.7.7.14 | EXC43_RS02040 or F539_RS01895 | -
Glycerophosphodiester Phosphodiesterase (Glycerophosphocholine) | sn-Glycero-3-phosphocholine + Water -> Choline + Glycerol 3-phosphate + proton | cytoplasm | 3.1.4.2, 3.1.4.46 | F539_RS02385 or EXC43_RS00665 or glpQ or F539_RS03210 | -
Glycerophosphodiester phosphodiesterase (Glycerophosphoethanolamine) | sn-Glycero-3-phosphoethanolamine + Water -> Ethanolamine + Glycerol 3-phosphate + proton | cytoplasm | 3.1.4.46 | glpQ or F539_RS03210 or F539_RS02385 or EXC43_RS00665 | -
Glycerophosphodiester phosphodiesterase (Glycerophosphoglycerol) | Glycerophosphoglycerol + Water -> Glycerol 3-phosphate + Glycerol + proton | cytoplasm | 3.1.4.46 | F539_RS03210 or glpQ or F539_RS02385 or EXC43_RS00665 | -
Malonyl-ACP synthase | Acetoacetyl-ACP + Carbon dioxide + Coenzyme A -> Acetyl-CoA + proton + Malonyl-[acyl-carrier protein] | cytoplasm | - | - | -
Phosphoethanolamine Cytidyltransferase | CTP + O-phosphonatoethanaminium(1-) + proton -> CDP-ethanolamine(1-) + Diphosphate | cytoplasm | 2.7.7.14 | EXC43_RS02040 or F539_RS01895 | -

Subsystem: Glycerophospholipid metabolism